Cell wall biosynthesis in Enterococcus faecalis RMC65
Subsystem of AGORA2 Enterococcus faecalis RMC65, a genome-scale metabolic model of Enterococcus faecalis RMC65, version 2.01. It holds 64 reactions and 27 genes.

1. CDP-glycerol polyglycerophosphate glycerophosphotransferase (CDPGLYCGPT)
   N-Acetyl-beta-D-mannosaminyl-1,4-N-acetyl-D- glucosaminyldiphosphoundecaprenol + 45 CDPglycerol <-> 45 CMP + 45 proton + Prenol-45n teichoic acid  (cytosol)
   Genes: unknown gene and WOM_RS12750

2. D-alanine-polyphosphoribitol ligase (ALAPGPL)
   45 D-alanine + 45 ATP + Prenol-45n teichoic acid -> 45 AMP + 45 Water + 45 Diphosphate + Prenol-45n teichoic acid-alanine substituted  (cytosol)
   Genes: WOM_RS14715 and WOM_RS14710 and WOM_RS14720 and WOM_RS14705

3. Teichoic acid D-alanine substituted export (TECAAE)
   Peptidoglycan polymer (n-1 subunits) + Prenol-45n teichoic acid-alanine substituted <-> glycerol teichoic acid (n=45), linked, D-ala substituted + Undecaprenyl phosphate  (cytosol)
   Genes: WOM_RS12820 and WOM_RS12825

4. UDP-N-acetylglucosamine:undecaprenylphosphate N-acetylglucosamine -1-phosphate transferase (ACGAMT), EC 2.7.8.33
   UDP-N-acetyl-alpha-D-glucosamine(2-) + Undecaprenyl phosphate -> UMP + Undecaprenyl diphospho N-acetyl-glucosamine  (cytosol)
   Genes: WOM_RS12885

5. Minor teichoic acid synthesis (n=30) (TECA4S)
   Water + 30 UDP-N-acetyl-D-galactosamine(2-) + 30 UDPglucose <-> minor teichoic acid (acetylgalactosamine glucose phosphate, n=30) + 30 UDP + 30 UMP  (cytosol)

6. phospho-N-acetylmuramoyl-pentapeptide-transferase (gamma-glutamate) (PAPPT2), EC 2.7.8.13
   UDP-N-acetylmuramoyl-L-alanyl-gamma-D-glutamyl-L-lysyl-D-alanyl-D-alanine + Undecaprenyl phosphate -> Undecaprenyl-diphospho-N-acetylmuramoyl-L-alanyl-gamma-D-glutamyl-L-lysyl-D-alanyl-D-alanine + UMP  (cytosol)
   Genes: WOM_RS07925

7. UDP-N-acetylglucosamine-N-acetylmuramyl-(pentapeptide)pyrophosphoryl-undecaprenol N-acetylglucosamine transferase (UAGPT2), EC 2.4.1.227
   Undecaprenyl-diphospho-N-acetylmuramoyl-L-alanyl-gamma-D-glutamyl-L-lysyl-D-alanyl-D-alanine + UDP-N-acetyl-alpha-D-glucosamine(2-) -> proton + Undecaprenyl-diphospho-N-acetylmuramoyl-(N-acetylglucosamine)-L-alanyl-gamma-D-glutamyl-L-lysyl-D-alanyl-D-alanine + UDP  (cytosol)
   Genes: WOM_RS07935

8. glutamine synthetase (uaaGgla) (GLNSP2), EC 6.3.1.2
   ATP + Ammonium + Undecaprenyl-diphospho-N-acetylmuramoyl-(N-acetylglucosamine)-L-alanyl-gamma-D-glutamyl-L-lysyl-D-alanyl-D-alanine -> ADP + proton + hydrogenphosphate + Undecaprenyl-diphospho-N-acetylmuramoyl-(N-acetylglucosamine)-L-alanyl-D-isoglutaminyl-L-lysyl-D-alanyl-D-alanine  (cytosol)
   Genes: WOM_RS12710

9. phospho-N-acetylmuramoyl-pentapeptide-transferase (meso-2,6-diaminopimelate) (PAPPT3), EC 2.7.8.13
   Undecaprenyl phosphate + UDP-N-acetylmuramoyl-L-alanyl-D-glutamyl-meso-2,6-diaminopimeloyl-D-alanyl-D-alanine -> Undecaprenyl-diphospho-N-acetylmuramoyl-L-alanyl-D-glutamyl-meso-2,6-diaminopimeloyl-D-alanyl-D-alanine + UMP  (cytosol)
   Genes: WOM_RS07925

10. UDP-N-acetylglucosamine-N-acetylmuramyl-(pentapeptide)pyrophosphoryl-undecaprenol N-acetylglucosamine transferase (UAGPT3), EC 2.4.1.227
   UDP-N-acetyl-alpha-D-glucosamine(2-) + Undecaprenyl-diphospho-N-acetylmuramoyl-L-alanyl-D-glutamyl-meso-2,6-diaminopimeloyl-D-alanyl-D-alanine -> proton + Undecaprenyl-diphospho-N-acetylmuramoyl-(N-acetylglucosamine)-L-ala-D-glu-meso-2,6-diaminopimeloyl-D-ala-D-ala + UDP  (cytosol)
   Genes: WOM_RS07935

11. glutamine synthetase (uaagmda) (GLNSP3), EC 6.3.1.2
   ATP + Ammonium + Undecaprenyl-diphospho-N-acetylmuramoyl-(N-acetylglucosamine)-L-ala-D-glu-meso-2,6-diaminopimeloyl-D-ala-D-ala -> ADP + proton + hydrogenphosphate + Undecaprenyl-diphospho-N-acetylmuramoyl-(N-acetylglucosamine)-L-alanyl-D-glutaminyl-meso-2,6-diaminopimeloyl-D-alanyl-D-alanine  (cytosol)
   Genes: WOM_RS12710

12. Peptidoglycan subunit synthesis (PEPGLY)
   Peptidoglycan polymer (n-1 subunits) + proton + Undecaprenyl-diphospho-N-acetylmuramoyl-(N-acetylglucosamine)-L-ala-D-glu-meso-2,6-diaminopimeloyl-D-ala-D-ala -> Peptidoglycan polymer (n subunits) + Carbon dioxide + Undecaprenyl diphosphate  (cytosol)
   Genes: WOM_RS11395 or WOM_RS05760 or WOM_RS08750

13. undecaprenyl-diphosphatase (UDCPDP), EC 3.6.1.27
   Water + Undecaprenyl diphosphate -> proton + hydrogenphosphate + Undecaprenyl phosphate  (cytosol)
   Genes: WOM_RS13510

14. Teichoic acid glucose substituted export (TECAGE)
   Peptidoglycan polymer (n-1 subunits) + Prenol-45n teichoic acid-glucose substituted <-> glycerol teichoic acid (n=45), linked, glucose substituted + Undecaprenyl phosphate  (cytosol)
   Genes: WOM_RS12820 and WOM_RS12825

15. Teichoic acid unsubstituted export (TECAUE)
   Peptidoglycan polymer (n-1 subunits) + Prenol-45n teichoic acid <-> glycerol teichoic acid (n=45), linked, unsubstituted + Undecaprenyl phosphate  (cytosol)
   Genes: WOM_RS12825 and WOM_RS12820

16. Polyglycerol-phosphate alpha-glucosyltransferase (PGPGT)
   Prenol-45n teichoic acid + 45 UDPglucose <-> 45 proton + Prenol-45n teichoic acid-glucose substituted + 45 UDP  (cytosol)

17. Ethanolamine ammonia-lyase (ETHAAL), EC 4.3.1.7
   Ethanolamine -> Acetaldehyde + Ammonium  (cytosol)
   Genes: WOM_RS10865 or WOM_RS10860

18. glucosamine-1-phosphate N-acetyltransferase (G1PACT), EC 2.3.1.157
   Acetyl-CoA + D-Glucosamine 1-phosphate -> N-Acetyl-D-glucosamine 1-phosphate + Coenzyme A + proton  (cytosol)
   Genes: 1169308.3.96_5_4.peg

19. glutamine synthetase (uaaAgld) (GLNSP1), EC 6.3.1.2
   ATP + Ammonium + Undecaprenyl-diphospho-N-acetylmuramoyl-(N-acetylglucosamine)-L-alanyl-D-glutamyl-L-lysyl-D-alanyl-D-alanine -> ADP + proton + hydrogenphosphate + Undecaprenyl-diphospho-N-acetylmuramoyl-(N-acetylglucosamine)-L-alanyl-D-glutaminyl-L-lysyl-D-alanyl-D-alanine  (cytosol)
   Genes: WOM_RS12710

20. Hexadecanoyl(palmitoyl)-glycerol-3-phosphate O-acyltransferase (HDG3PACT)
   Glycerol 3-phosphate + fa6coa,Iso-C16:0 CoA Isohexadecanoyl-CoA <-> 1-hexadecanoyl-sn-glycerol 3-phosphate + Coenzyme A  (cytosol)
   Genes: WOM_RS16650 and unknown gene

21. isoheptadecanoyl-UDP-glucosyltransferase (monoglucosyl) (IHDUDPMG)
   1,2-Diisoheptadecanoyl-sn-glycerol + UDPglucose <-> proton + Monoglucosyl-1,2 diisoheptadecanoylglycerol + UDP  (cytosol)

22. isoheptadecanoyl-UDP-glucosyltransferase (diglucosyl) (IHDUDPG)
   Monoglucosyl-1,2 diisoheptadecanoylglycerol + UDPglucose <-> Diglucosyl-1,2 diisoheptadecanoylglycerol + proton + UDP  (cytosol)

23. isoheptadecanoyl-lipoteichoic acid synthesis (n=24), linked, unsubstituted (TECA1SI17), EC 2.7.8.12
   24 CDPglycerol + Diglucosyl-1,2 diisoheptadecanoylglycerol <-> 24 CMP + 24 proton + Isoheptadecanoyllipoteichoic acid (n=24), linked, unsubstituted  (cytosol)
   Genes: WOM_RS12750

24. Isoheptadecanoyl-lipoteichoic acid synthesis n=24 linked glucose substituted (TECA2SI17)
   Isoheptadecanoyllipoteichoic acid (n=24), linked, unsubstituted + 24 UDPglucose <-> 24 proton + Isoheptadecanoyllipoteichoic acid (n=24), linked, glucose substituted + 24 UDP  (cytosol)

25. Isoheptadecanoyl-lipoteichoic acid synthesis n=24 unlinked D-alanine substituted (TECA3SI17)
   24 D-alanine + 24 ATP + Isoheptadecanoyllipoteichoic acid (n=24), linked, unsubstituted -> 24 AMP + 24 Water + Isoheptadecanoyllipoteichoic acid (n=24), linked, D-alanine substituted + 24 Diphosphate  (cytosol)
   Genes: WOM_RS14705

26. isoheptadecanoyl-lipoteichoic acid synthesis (n=24), linked, N-acetylglucosamine substituted (TECA5SI17), EC 2.7.8.-
   Isoheptadecanoyllipoteichoic acid (n=24), linked, unsubstituted + 24 UDP-N-acetyl-alpha-D-glucosamine(2-) <-> 24 proton + Isoheptadecanoyllipoteichoic acid (n=24), linked, N-acetyl-D-glucosamine + 24 UDP  (cytosol)
   Genes: WOM_RS12885

27. phosphoglucosamine mutase (PGAMT), EC 5.4.2.10
   D-Glucosamine 1-phosphate <-> D-Glucosamine 6-phosphate  (cytosol)
   Genes: 1169308.3.1830_3.peg or 1169308.3.1986_3.peg or 1169308.3.462_3.peg

28. Stearoyl-glycerol-3-phosphate O-acyltransferase (SGAT)
   Glycerol 3-phosphate + Stearoyl-CoA (n-C18:0CoA) -> 1-octadecanoyl-sn-glycerol 3-phosphate + Coenzyme A  (cytosol)
   Genes: WOM_RS16650 and unknown gene

29. Stearoyl-UDP-glucosyltransferase monoglucosyl (SUDPMGT)
   1,2-Diacyl-sn-glycerol (dioctadecanoyl, n-C18:0) + UDPglucose -> proton + Monoglucosyl-1,2 distearoylglycerol + UDP  (cytosol)

30. Stearoyl-UDP-glucosyltransferase diglucosyl (SUDPDGT)
   Monoglucosyl-1,2 distearoylglycerol + UDPglucose -> Diglucosyl-1,2 distearoylglycerol + proton + UDP  (cytosol)

31. stearoyl-lipoteichoic acid synthesis (n=24), linked, unsubstituted (TECA1S180), EC 2.7.8.12
   24 CDPglycerol + Diglucosyl-1,2 distearoylglycerol <-> 24 CMP + 24 proton + Stearoyllipoteichoic acid (n=24), linked, unsubstituted  (cytosol)
   Genes: WOM_RS12750

32. Stearoyl-lipoteichoic acsd synthesis n=24 linked glucose substituted (TECA2S180)
   Stearoyllipoteichoic acid (n=24), linked, unsubstituted + 24 UDPglucose <-> 24 proton + Stearoyllipoteichoic acid (n=24), linked, glucose substituted + 24 UDP  (cytosol)

33. Stearoyl-lipoteichoic acid synthesis n=24 unlinked D-alanine substituted (TECA3S180)
   24 D-alanine + 24 ATP + Stearoyllipoteichoic acid (n=24), linked, unsubstituted -> 24 AMP + 24 Water + 24 Diphosphate + Stearoyllipoteichoic acid (n=24), linked, D-alanine substituted  (cytosol)
   Genes: WOM_RS14705

34. stearoyl-lipoteichoic acid synthesis (n=24), linked, N-acetylglucosamine substituted (TECA5S180), EC 2.7.8.-
   Stearoyllipoteichoic acid (n=24), linked, unsubstituted + 24 UDP-N-acetyl-alpha-D-glucosamine(2-) <-> 24 proton + Stearoyllipoteichoic acid (n=24), linked, N-acetyl-D-glucosamine + 24 UDP  (cytosol)
   Genes: WOM_RS12885

35. Tetradecanoyl-CoA(myristoyl)-glycerol-3-phosphate O-acyltransferase (TDG3PACT)
   Glycerol 3-phosphate + Tetradecanoyl-CoA (n-C14:0CoA) <-> 1-tetradecanoyl-sn-glycerol 3-phosphate + Coenzyme A  (cytosol)
   Genes: unknown gene and WOM_RS16650

36. DTDP-4-Dehydrorhamnose 3, 5-Epimerase (TDPDRE), EC 5.1.3.13
   dTDP-4-dehydro-6-deoxy-alpha-D-glucose(2-) -> dTDP-4-dehydro-6-deoxy-L-mannose(2-)  (cytosol)
   Genes: WOM_RS12860

37. myristoyl-lipoteichoic acid synthesis (n=24), linked, unsubstituted (TECA1S140), EC 2.7.8.12
   24 CDPglycerol + Diglucosyl-1,2 dimyristoylglycerol <-> 24 CMP + 24 proton + Myristoyllipoteichoic acid (n=24), linked, unsubstituted  (cytosol)
   Genes: WOM_RS12750

38. Myristoyl-lipoteichoic acid synthesis n=24 unlinked D-alanine substituted (TECA3S140)
   24 D-alanine + 24 ATP + Myristoyllipoteichoic acid (n=24), linked, unsubstituted -> 24 AMP + 24 Water + Myristoyllipoteichoic acid (n=24), linked, D-alanine substituted + 24 Diphosphate  (cytosol)
   Genes: WOM_RS14705

39. myristoyl-lipoteichoic acid synthesis (n=24), linked, N-acetylglucosamine substituted (TECA5S140), EC 2.7.8.-
   Myristoyllipoteichoic acid (n=24), linked, unsubstituted + 24 UDP-N-acetyl-alpha-D-glucosamine(2-) <-> 24 proton + Myristoyllipoteichoic acid (n=24), linked, N-acetyl-D-glucosamine + 24 UDP  (cytosol)
   Genes: WOM_RS12885

40. palmitoyl-lipoteichoic acid synthesis (n=24), linked, unsubstituted (TECA1S160), EC 2.7.8.12
   24 CDPglycerol + Diglucosyl-1,2 dipalmitoylglycerol <-> 24 CMP + 24 proton + Palmitoyllipoteichoic acid (n=24), linked, unsubstituted  (cytosol)
   Genes: WOM_RS12750

41. Palmitoyl-lipoteichoic acid synthesis n=24 unlinked D-alanine substituted (TECA3S160)
   24 D-alanine + 24 ATP + Palmitoyllipoteichoic acid (n=24), linked, unsubstituted -> 24 AMP + 24 Water + Palmitoyllipoteichoic acid (n=24), linked, D-alanine substituted + 24 Diphosphate  (cytosol)
   Genes: WOM_RS14705

42. palmitoyl-lipoteichoic acid synthesis (n=24), linked, N-acetylglucosamine substituted (TECA5S160), EC 2.7.8.-
   Palmitoyllipoteichoic acid (n=24), linked, unsubstituted + 24 UDP-N-acetyl-alpha-D-glucosamine(2-) <-> 24 proton + Palmitoyllipoteichoic acid (n=24), linked, N-acetyl-D-glucosamine + 24 UDP  (cytosol)
   Genes: WOM_RS12885

43. anteisopentadecanoyl-lipoteichoic acid synthesis (n=24), linked, unsubstituted (TECA1SAI15), EC 2.7.8.12
   24 CDPglycerol + Diglucosyl-1,2 dianteisopentadecanoylglycerol <-> Anteisopentadecanoyllipoteichoic acid (n=24), linked, unsubstituted + 24 CMP + 24 proton  (cytosol)
   Genes: WOM_RS12750

44. Anteisopentadecanoyl-lipoteichoic acid synthesis n=24 unlinked D-alanine substituted (TECA3SAI15)
   Anteisopentadecanoyllipoteichoic acid (n=24), linked, unsubstituted + 24 D-alanine + 24 ATP -> Anteisopentadecanoyllipoteichoic acid (n=24), linked, D-alanine substituted + 24 AMP + 24 Water + 24 Diphosphate  (cytosol)
   Genes: WOM_RS14705

45. anteisopentadecanoyl-lipoteichoic acid synthesis (n=24), linked, N-acetylglucosamine substituted (TECA5SAI15), EC 2.7.8.-
   Anteisopentadecanoyllipoteichoic acid (n=24), linked, unsubstituted + 24 UDP-N-acetyl-alpha-D-glucosamine(2-) <-> Anteisopentadecanoyllipoteichoic acid (n=24), linked, N-acetyl-D-glucosamine + 24 proton + 24 UDP  (cytosol)
   Genes: WOM_RS12885

46. anteisoheptadecanoyl-lipoteichoic acid synthesis (n=24), linked, unsubstituted (TECA1SAI17), EC 2.7.8.12
   24 CDPglycerol + Diglucosyl-1,2 dianteisoheptadecanoylglycerol <-> Anteisoheptadecanoyllipoteichoic acid (n=24), linked, unsubstituted + 24 CMP + 24 proton  (cytosol)
   Genes: WOM_RS12750

47. Anteisoheptadecanoyl-lipoteichoic acid synthesis n=24 linked glucose substituted (TECA2SAI17)
   Anteisoheptadecanoyllipoteichoic acid (n=24), linked, unsubstituted + 24 UDPglucose <-> Anteisoheptadecanoyllipoteichoic acid (n=24), linked, glucose substituted + 24 proton + 24 UDP  (cytosol)

48. Anteisoheptadecanoyl-lipoteichoic acid synthesis n=24 unlinked D-alanine substituted (TECA3SAI17)
   Anteisoheptadecanoyllipoteichoic acid (n=24), linked, unsubstituted + 24 D-alanine + 24 ATP -> Anteisoheptadecanoyllipoteichoic acid (n=24), linked, D-alanine substituted + 24 AMP + 24 Water + 24 Diphosphate  (cytosol)
   Genes: WOM_RS14705

49. anteisoheptadecanoyl-lipoteichoic acid synthesis (n=24), linked, N-acetylglucosamine substituted (TECA5SAI17), EC 2.7.8.-
   Anteisoheptadecanoyllipoteichoic acid (n=24), linked, unsubstituted + 24 UDP-N-acetyl-alpha-D-glucosamine(2-) <-> Anteisoheptadecanoyllipoteichoic acid (n=24), linked, N-acetyl-D-glucosamine + 24 proton + 24 UDP  (cytosol)
   Genes: WOM_RS12885

50. isotetradecanoyl-lipoteichoic acid synthesis (n=24), linked, unsubstituted (TECA1SI14), EC 2.7.8.12
   24 CDPglycerol + Diglucosyl-1,2 diisotetradecanoylglycerol <-> 24 CMP + 24 proton + Isotetradecanoyllipoteichoic acid (n=24), linked, unsubstituted  (cytosol)
   Genes: WOM_RS12750

51. Isotetradecanoyl-lipoteichoic acid synthesis n=24 unlinked D-alanine substituted (TECA3SI14)
   24 D-alanine + 24 ATP + Isotetradecanoyllipoteichoic acid (n=24), linked, unsubstituted -> 24 AMP + 24 Water + Isotetradecanoyllipoteichoic acid (n=24), linked, D-alanine substituted + 24 Diphosphate  (cytosol)
   Genes: WOM_RS14705

52. isotetradecanoyl-lipoteichoic acid synthesis (n=24), linked, N-acetylglucosamine substituted (TECA5SI14), EC 2.7.8.-
   Isotetradecanoyllipoteichoic acid (n=24), linked, unsubstituted + 24 UDP-N-acetyl-alpha-D-glucosamine(2-) <-> 24 proton + Isotetradecanoyllipoteichoic acid (n=24), linked, N-acetyl-D-glucosamine + 24 UDP  (cytosol)
   Genes: WOM_RS12885

53. isopentadecanoyl-lipoteichoic acid synthesis (n=24), linked, unsubstituted (TECA1SI15), EC 2.7.8.12
   24 CDPglycerol + Diglucosyl-1,2 diisopentadecanoylglycerol <-> 24 CMP + 24 proton + Isopentadecanoyllipoteichoic acid (n=24), linked, unsubstituted  (cytosol)
   Genes: WOM_RS12750

54. Isopentadecanoyl-lipoteichoic acid synthesis n=24 unlinked D-alanine substituted (TECA3SI15)
   24 D-alanine + 24 ATP + Isopentadecanoyllipoteichoic acid (n=24), linked, unsubstituted -> 24 AMP + 24 Water + Isopentadecanoyllipoteichoic acid (n=24), linked, D-alanine substituted + 24 Diphosphate  (cytosol)
   Genes: WOM_RS14705

55. isopentadecanoyl-lipoteichoic acid synthesis (n=24), linked, N-acetylglucosamine substituted (TECA5SI15), EC 2.7.8.-
   Isopentadecanoyllipoteichoic acid (n=24), linked, unsubstituted + 24 UDP-N-acetyl-alpha-D-glucosamine(2-) <-> 24 proton + Isopentadecanoyllipoteichoic acid (n=24), linked, N-acetyl-D-glucosamine + 24 UDP  (cytosol)
   Genes: WOM_RS12885

56. isohexadecanoyl-lipoteichoic acid synthesis (n=24), linked, unsubstituted (TECA1SI16), EC 2.7.8.12
   24 CDPglycerol + Diglucosyl-1,2 diisohexadecanoylglycerol <-> 24 CMP + 24 proton + Isohexadecanoyllipoteichoic acid (n=24), linked, unsubstituted  (cytosol)
   Genes: WOM_RS12750

57. Isohexadecanoyl-lipoteichoic acid synthesis n=24 unlinked D-alanine substituted (TECA3SI16)
   24 D-alanine + 24 ATP + Isohexadecanoyllipoteichoic acid (n=24), linked, unsubstituted -> 24 AMP + 24 Water + Isohexadecanoyllipoteichoic acid (n=24), linked, D-alanine substituted + 24 Diphosphate  (cytosol)
   Genes: WOM_RS14705

58. isohexadecanoyl-lipoteichoic acid synthesis (n=24), linked, N-acetylglucosamine substituted (TECA5SI16), EC 2.7.8.-
   Isohexadecanoyllipoteichoic acid (n=24), linked, unsubstituted + 24 UDP-N-acetyl-alpha-D-glucosamine(2-) <-> 24 proton + Isohexadecanoyllipoteichoic acid (n=24), linked, N-acetyl-D-glucosamine + 24 UDP  (cytosol)
   Genes: WOM_RS12885

59. UDP-N-acetylenolpyruvoylglucosamine reductase (UAPGR), EC 1.1.1.158
   proton + Nicotinamide adenine dinucleotide phosphate - reduced + UDP-N-acetyl-3-O-(1-carboxyvinyl)-D-glucosamine -> Nicotinamide adenine dinucleotide phosphate + UDP-N-acetylmuramate  (cytosol)
   Genes: WOM_RS14645

60. UDP-N-acetylmuramoyl-L-alanine synthetase (UAMAS), EC 6.3.2.8
   L-alanine + ATP + UDP-N-acetylmuramate -> ADP + proton + hydrogenphosphate + UDP-N-acetylmuramoyl-L-alanine  (cytosol)
   Genes: WOM_RS12085

61. UDP-N-acetylmuramoyl-L-alanyl-D-glutamate synthetase (UAMAGS), EC 6.3.2.9
   ATP + D-Glutamate + UDP-N-acetylmuramoyl-L-alanine -> ADP + proton + hydrogenphosphate + UDP-N-acetylmuramoyl-L-alanyl-D-glutamate  (cytosol)
   Genes: WOM_RS07930

62. UDP-N-acetylmuramoyl-L-alanyl-D-glutamyl-meso-2,6-diaminopimelate synthetase (UAAGDS), EC 6.3.2.13
   meso-2,6-Diaminoheptanedioate + ATP + UDP-N-acetylmuramoyl-L-alanyl-D-glutamate -> ADP + proton + hydrogenphosphate + UDP-N-acetylmuramoyl-L-alanyl-D-gamma-glutamyl-meso-2,6-diaminopimelate  (cytosol)

63. UDP-N-acetylmuramoyl-L-alanyl-D-glutamyl-meso-2,6-diaminopimeloyl-D-alanyl-D-alanine synthetase (UGMDDS), EC 6.3.2.15
   D-Alanyl-D-alanine + ATP + UDP-N-acetylmuramoyl-L-alanyl-D-gamma-glutamyl-meso-2,6-diaminopimelate -> ADP + proton + hydrogenphosphate + UDP-N-acetylmuramoyl-L-alanyl-D-glutamyl-meso-2,6-diaminopimeloyl-D-alanyl-D-alanine  (cytosol)

64. Undecaprenyl diphosphate synthase (UDCPDPS), EC 2.5.1.31
   Farnesyl diphosphate + 8 Isopentenyl diphosphate -> 8 Diphosphate + Undecaprenyl diphosphate  (cytosol)
   Genes: WOM_RS13715

Genes: WOM_RS12885, WOM_RS14715, WOM_RS14710, WOM_RS14720, WOM_RS14705, WOM_RS12750, WOM_RS10865, WOM_RS10860, 1169308.3.96_5_4.peg, WOM_RS12710, WOM_RS16650, WOM_RS07925, WOM_RS11395, WOM_RS05760, WOM_RS08750, 1169308.3.1830_3.peg, 1169308.3.1986_3.peg, 1169308.3.462_3.peg, WOM_RS12860, WOM_RS12820, WOM_RS12825, WOM_RS07935, WOM_RS07930, WOM_RS12085, WOM_RS14645, WOM_RS13510, WOM_RS13715